Riboflavin metabolism in an organism or community that the file does not name
Subsystem of Pseudomonas_E_qingdaonensis_S29_bc29__testmultiplegenomes.RAST.fbamodel (TheMEMOLab/SalmonMicrobialGenomeAtlas_SMGA), a genome-scale metabolic model of an organism or community that the file does not name. It holds 9 reactions and 9 genes.
The model file names no subsystems; reactions are grouped by the subsystem or pathway that their identifiers have in BiGG, VMH, KEGG or MetaCyc, so a group may be only a fragment of its pathway.

reaction | equation | compartment | EC | gene rule | PMID
rxn05040_c0: D ribulose 5 phosphate formate lyase L 3 4 dihydroxybutan 2 one 4 phosphate forming | D-Ribulose5-phosphate -> Formate + H+ + 3-4-dihydroxy-2-butanone4-phosphate | cytosol_0 | 4.1.99.12 | Pseudomonas_E_qingdaonensis_S29_bc29__testmultiplegenomes.RAST.CDS.5585 or Pseudomonas_E_qingdaonensis_S29_bc29__testmultiplegenomes.RAST.CDS.5586 | -
rxn03080_c0: 5 amino 6 D ribitylaminouracil butanedionetransferase | 4--1-D-Ribitylamino-5-aminouracil + 3-4-dihydroxy-2-butanone4-phosphate -> 2 H2O + Phosphate + H+ + 6-7-Dimethyl-8--1-D-ribityllumazine | cytosol_0 | 2.5.1.78 | Pseudomonas_E_qingdaonensis_S29_bc29__testmultiplegenomes.RAST.CDS.5587 | -
rxn00048_c0: 6 7 Dimethyl 8 1 D ribityllumazine 6 7 dimethyl 8 1 D ribityllumazine 2 3 butanediyltransferase | H+ + 2 6-7-Dimethyl-8--1-D-ribityllumazine -> Riboflavin + 4--1-D-Ribitylamino-5-aminouracil | cytosol_0 | 2.5.1.9 | Pseudomonas_E_qingdaonensis_S29_bc29__testmultiplegenomes.RAST.CDS.5584 | -
rxn00392_c0: ATP:riboflavin 5'-phosphotransferase | ATP + Riboflavin <-> ADP + FMN + H+ | cytosol_0 | 2.7.1.26 | Pseudomonas_E_qingdaonensis_S29_bc29__testmultiplegenomes.RAST.CDS.5854 | -
rxn00122_c0: ATP:FMN adenylyltransferase | ATP + FMN -> PPi + FAD | cytosol_0 | 2.7.7.2 | Pseudomonas_E_qingdaonensis_S29_bc29__testmultiplegenomes.RAST.CDS.5854 | -
rxn00300_c0: GTP 7 8 8 9 dihydrolase diphosphate forming | 3 H2O + GTP -> PPi + Formate + 3 H+ + 2,5-Diamino-6-(5'-phosphoribosylamino)-4-pyrimidineone | cytosol_0 | 3.5.4.25 | Pseudomonas_E_qingdaonensis_S29_bc29__testmultiplegenomes.RAST.CDS.5586 or Pseudomonas_E_qingdaonensis_S29_bc29__testmultiplegenomes.RAST.CDS.5594 or Pseudomonas_E_qingdaonensis_S29_bc29__testmultiplegenomes.RAST.CDS.5585 or Pseudomonas_E_qingdaonensis_S29_bc29__testmultiplegenomes.RAST.CDS.5593 | -
rxn02475_c0: 2 5 Diamino 6 hydroxy 4 5 phosphoribosylamino pyrimidine 2 aminohydrolase | H2O + H+ + 2,5-Diamino-6-(5'-phosphoribosylamino)-4-pyrimidineone -> NH3 + 5-Amino-6--5-phosphoribosylaminouracil | cytosol_0 | 3.5.4.26 | Pseudomonas_E_qingdaonensis_S29_bc29__testmultiplegenomes.RAST.CDS.5583 or Pseudomonas_E_qingdaonensis_S29_bc29__testmultiplegenomes.RAST.CDS.1983 | -
rxn02474_c0: 5-amino-6-(5-phosphoribitylamino)uracil:NADP+ 1'-oxidoreductase | NADP + 5-Amino-6--5-phosphoribitylaminouracil <-> NADPH + H+ + 5-Amino-6--5-phosphoribosylaminouracil | cytosol_0 | 1.1.1.193 | Pseudomonas_E_qingdaonensis_S29_bc29__testmultiplegenomes.RAST.CDS.5583 | -
rxn10506_c0: 2,5-diamino-6-ribitylamino-4(3H)-pyrimidinone 5'-phosphate deaminase | H2O + H+ + 2,5-diamino-6-ribitylamino-4(3H)-pyrimidinone 5'-phosphate -> NH3 + 5-Amino-6--5-phosphoribitylaminouracil | cytosol_0 | 3.5.4.- | Pseudomonas_E_qingdaonensis_S29_bc29__testmultiplegenomes.RAST.CDS.5583 or Pseudomonas_E_qingdaonensis_S29_bc29__testmultiplegenomes.RAST.CDS.1983 | -